One subsystem of Lactobacillus senmaizukei DSM 21775 = NBRC 103853 (Tjmoutinho/Lactobacillus), a genome-scale metabolic model of Levilactobacillus senmaizukei DSM 21775 = NBRC 103853: 17 reactions and 2 genes.
The model file names no subsystems; reactions are grouped by the subsystem or pathway that their identifiers have in BiGG, VMH, KEGG or MetaCyc, so a group may be only a fragment of its pathway.

reaction | equation | compartment | EC | gene rule | PMID
L-Glutamate:tRNA(Glu) ligase (AMP-forming) | ATP + L-Glutamate + tRNA-Glu => PPi + AMP + H+ + L-Glutamyl-tRNA-Glu | cytosol | 6.1.1.17, 6.1.1.24 | 1423803_._3_._peg_._1490 | -
precorrin-8X methylmutase | 2 H+ + Cobalt-precorrin 8 <=> Cobyrinate | cytosol | 5.4.1.2, 5.4.99.60 | 1423803_._3_._peg_._126 | -
Precorrin 8X 11,12-methylmutase | 3 H+ + Precorrin 8 <=> Hydrogenobyrinate | cytosol | 5.4.1.2, 5.4.99.61 | 1423803_._3_._peg_._126 | -
ATP:cobinamide Cobeta-adenosyltransferase | ATP + H+ + Cobinamide => Triphosphate + Adenosyl cobinamide | cytosol | 2.5.1.17 | - | -
rxn04413 | GTP + Adenosyl cobinamide => GDP + H+ + Adenosyl cobinamide phosphate | cytosol | 2.7.1.156 | - | -
Adenosyl cobinamide phosphate guanyltransferase | GTP + Adenosyl cobinamide phosphate => PPi + H+ + Adenosylcobinamide-GDP | cytosol | 2.7.7.62 | - | -
Adenosylcobalamin 5'-phosphate synthase | alpha-Ribazole + Adenosylcobinamide-GDP => H+ + GMP + Calomide | cytosol | 2.7.8.26 | - | -
Nicotinate-nucleotide:dimethylbenzimidazole phospho-D-ribosyltransferase | Nicotinate ribonucleotide + Dimethylbenzimidazole => H+ + Niacin + alpha-Ribazole 5'-phosphate | cytosol | 2.4.2.21 | - | -
alpha-ribazole 5-phosphate phosphatase | H2O + alpha-Ribazole 5'-phosphate => Phosphate + alpha-Ribazole | cytosol | 3.1.3.73 | - | -
Fe(II):oxygen oxidoreductase | 2 H2O + 4 fe3 => O2 + 4 H+ + 4 Fe2+ | cytosol | 1.16.3.1 | - | -
S-Adenosyl-L-methionine:uroporphyrin-III C-methyltransferase | Sirohydrochlorin + Fe2+ => 2 H+ + Siroheme | cytosol | 4.99.1.4 | - | -
protoheme ferro-lyase (protoporphyrin-forming) | Heme + 2 H+ => Protoporphyrin + Fe2+ | cytosol | 4.99.1.1 | - | -
Protoporphyrinogen-IX:oxygen oxidoreductase | 6 H2O + 2 Protoporphyrin => 3 O2 + 2 ProtoporphyrinogenIX | cytosol | 1.3.3.4 | - | -
Coproporphyrinogen:oxygen oxidoreductase(decarboxylating) | 2 H2O + 2 CO2 + ProtoporphyrinogenIX => O2 + 2 H+ + CoproporphyrinogenIII | cytosol | 1.3.3.3 | - | -
Uroporphyrinogen-III carboxy-lyase | 4 CO2 + CoproporphyrinogenIII => 4 H+ + UroporphyrinogenIII | cytosol | 4.1.1.37 | - | -
S-Adenosyl-L-methionine:uroporphyrin-III C-methyltransferase | 2 S-Adenosyl-L-methionine + UroporphyrinogenIII => 2 S-Adenosyl-homocysteine + H+ + Precorrin 2 | cytosol | 2.1.1.107 | - | -
S-Adenosyl-L-methionine:uroporphyrin-III C-methyltransferase | NAD + Precorrin 2 => NADH + 2 H+ + Sirohydrochlorin | cytosol | 1.3.1.76 | - | -

Genes: 1423803_._3_._peg_._1490, 1423803_._3_._peg_._126

Subsystem: Porphyrin and chlorophyll metabolism